Nitrogen metabolism in an organism or community that the file does not name
Subsystem of iJO1366 (zakandrewking/escher), a genome-scale metabolic model of an organism or community that the file does not name. It holds 15 reactions.
The model file names no subsystems; reactions are grouped by the subsystem or pathway that their identifiers have in BiGG, VMH, KEGG or MetaCyc, so a group may be only a fragment of its pathway.

1. 4-(2-Aminoethyl)-1,2-benzenediol:oxygen oxidoreductase(deaminating)(flavin-containing), EC 1.4.3.21, 1.4.3.4, 1.4.9.2
   H2O + O2 + Dopamine → Hydrogen peroxide + 3,4-Dihydroxyphenylacetaldehyde + Ammonium  (periplasm)

2. Allantoinase, EC 3.5.2.5
   H2O + Allantoin → Allantoate + H+  (cytosol)

3. Carbamate kinase, EC 2.7.2.2
   ATP + CO2 + Ammonium ⇌ Carbamoyl phosphate + 2 H+ + ADP  (cytosol)

4. Cyanate aminohydrolase, EC 4.2.1.104
   Bicarbonate + Cyanate + 3 H+ → 2 CO2 + Ammonium  (cytosol)

5. NADH:flavorubredoxin oxidoreductase, EC 1.7.1.14
   H+ + 2 Nitric oxide + NADH → H2O + NAD+ + Nitrous oxide  (cytosol)

6. Nitrate reductase (Ubiquinol-8)
   Ubiquinol-8 [cytosol] + Nitrate [periplasm] → H2O [periplasm] + Ubiquinone-8 [cytosol] + Nitrite [periplasm]

7. Nitrite Reductase (Ubiquinole-8, periplasm)
   2 H+ [periplasm] + 3 Ubiquinol-8 [cytosol] + Nitrite [periplasm] → Ammonium [periplasm] + 2 H2O [periplasm] + 3 Ubiquinone-8 [cytosol]

8. Nitrite Reductase (Menaquinole-8, periplasm)
   2 H+ [periplasm] + Nitrite [periplasm] + 3 Menaquinol 8 [cytosol] → 3 Menaquinone 8 [cytosol] + Ammonium [periplasm] + 2 H2O [periplasm]

9. Nitrate reductase (Menaquinol-8) (periplasm), EC 1.7.99.4
   Nitrate [periplasm] + Menaquinol 8 [cytosol] → H2O [periplasm] + Nitrite [periplasm] + Menaquinone 8 [cytosol]

10. Nitric oxide dioxygenase, EC 1.14.12.17
   2 O2 + 2 Nitric oxide + NADH → 2 Nitrate + H+ + NAD+  (cytosol)

11. Nitric oxide dioxygenase, EC 1.14.12.17
   2 O2 + NADPH + 2 Nitric oxide → NADP+ + 2 Nitrate + H+  (cytosol)

12. Oxamate transcarbamoylase, EC 2.1.3.5
   Phosphate + Oxalureate → Oxamate + Carbamoyl phosphate  (cytosol)

13. Phenethylamine oxidase, EC 1.4.3.21, 1.4.3.22, 1.4.3.4
   Phenethylamine + H2O + O2 → Hydrogen peroxide + Phenylacetaldehyde + Ammonium  (periplasm)

14. Tyramine:oxygen oxidoreductase(deaminating)(flavin-containing) (periplasm), EC 1.4.3.21, 1.4.3.22, 1.4.3.4
   H2O + O2 + Tyramine → Hydrogen peroxide + 4-Hydroxyphenylacetaldehyde + Ammonium  (periplasm)

15. Ureidoglycolate hydrolase, EC 3.5.1.116, 3.5.3.19
   (-)-Ureidoglycolate + H2O + 2 H+ → Glyoxylate + CO2 + 2 Ammonium  (cytosol)